Pathway: Metabolic pathways - Escherichia sp. E4742 (part 4 of 10)
KEGG pathway esz01100
Organism: Escherichia sp. E4742 (Prokaryotes > Bacteria > Enterobacteria > Escherichia)
Genes are placed on KEGG's reference pathway by orthology. The organism may not use every step.

## De novo pyrimidine biosynthesis, glutamine (+ PRPP) => UMP (module M00051, complete in this genome)
1. L-Glutamine <=> Carbamoyl phosphate. 2 ATP + L-Glutamine + HCO3- + H2O <=> 2 ADP + Orthophosphate + L-Glutamate + Carbamoyl phosphate (R00575, EC 6.3.5.5). Catalysed by carbamoyl-phosphate synthase large subunit: carB (FEM44_14660); carbamoyl-phosphate synthase small subunit: carA (FEM44_14655).
2. Carbamoyl phosphate <=> N-Carbamoyl-L-aspartate. Carbamoyl phosphate + L-Aspartate <=> Orthophosphate + N-Carbamoyl-L-aspartate (R01397, EC 2.1.3.2). Catalysed by aspartate carbamoyltransferase catalytic subunit: pyrB (FEM44_13935); aspartate carbamoyltransferase regulatory subunit: pyrI (FEM44_13930).
3. N-Carbamoyl-L-aspartate <=> (S)-Dihydroorotate. (S)-Dihydroorotate + H2O <=> N-Carbamoyl-L-aspartate (R01993, EC 3.5.2.3). Catalysed by dihydroorotase: pyrC (FEM44_20140).
4. (S)-Dihydroorotate <=> Orotate. (S)-Dihydroorotate + Quinone <=> Orotate + Hydroquinone (R01868, EC 1.3.5.2). Catalysed by dihydroorotate dehydrogenase: pyrD (FEM44_19300).
5. Orotate + 5-Phospho-alpha-D-ribose 1-diphosphate <=> Orotidine 5'-phosphate. Orotidine 5'-phosphate + Diphosphate <=> Orotate + 5-Phospho-alpha-D-ribose 1-diphosphate (R01870, EC 2.4.2.10). Catalysed by orotate phosphoribosyltransferase: pyrE (FEM44_10840).
6. Orotidine 5'-phosphate <=> UMP. Orotidine 5'-phosphate <=> UMP + CO2 (R00965, EC 4.1.1.23). Catalysed by orotidine-5'-phosphate decarboxylase: pyrF (FEM44_21465).

## Glyoxylate cycle (module M00012, complete in this genome)
1. Acetyl-CoA + Oxaloacetate <=> Citrate. Reaction R00351 (gltA, prpC), as in step 1 of module M00009.
2. Citrate <=> cis-Aconitate. Reaction R01325 (FEM44_18360, acnA, acnB), as in step 2 of module M00009.
3. cis-Aconitate <=> Isocitrate. Reaction R01900 (FEM44_18360, acnA, acnB), as in step 2 of module M00009.
4. Isocitrate <=> Glyoxylate. Isocitrate <=> Succinate + Glyoxylate (R00479, EC 4.1.3.1). Catalysed by isocitrate/methylisocitrate lyase: aceA.
5. Acetyl-CoA + Glyoxylate <=> (S)-Malate. (S)-Malate + CoA <=> Acetyl-CoA + H2O + Glyoxylate (R00472, EC 2.3.3.9). Catalysed by malate synthase: glcB (FEM44_05900), aceB (FEM44_11805).
6. (S)-Malate <=> Oxaloacetate. Reaction R00342 (mdh), as in step 10 of module M00009.

## Pyrimidine deoxyribonucleotide biosynthesis, UDP => dTTP (module M00938, complete in this genome)
1. UDP <=> dUDP. Reaction R02018 (nrdA, nrdE, nrdB, nrdF), as in step 7 of module M00053.
2. dUDP <=> dUTP. Reaction R02331 (FEM44_02580), as in step 8 of module M00053.
3. dUTP <=> dUMP. dUTP + H2O <=> dUMP + Diphosphate (R02100, EC 3.6.1.23). Catalysed by dUTP diphosphatase: FEM44_10855.
4. dUMP <=> dTMP. dUMP + 5,10-Methylenetetrahydrofolate <=> Dihydrofolate + dTMP (R02101, EC 2.1.1.45). Catalysed by thymidylate synthase: thyA (FEM44_04055).
5. dTMP <=> dTDP. ATP + dTMP <=> ADP + dTDP (R02094, EC 2.7.4.9). Catalysed by dTMP kinase: FEM44_20315.
6. dTDP <=> dTTP. ATP + dTDP <=> ADP + dTTP (R02093, EC 2.7.4.6). Catalysed by nucleoside-diphosphate kinase: FEM44_02580.

## Adenine ribonucleotide degradation, AMP => Urate (module M00958, complete in this genome)
1. AMP <=> IMP. Reaction R00181. No gene is listed for this step.
2. IMP <=> Inosine. IMP + H2O <=> Inosine + Orthophosphate (R01126, EC 3.1.3.5, 3.1.3.-). Catalysed by 5'-nucleotidase: nagD (FEM44_17775); 5'/3'-nucleotidase: surE (FEM44_03610); 5'-nucleotidase / UDP-sugar diphosphatase: FEM44_16945; GMP/IMP 5'-nucleotidase: FEM44_07945.
3. From the substrate of step 1: AMP <=> Adenosine. AMP + H2O <=> Adenosine + Orthophosphate (R00183, EC 3.1.3.5). Catalysed by 5'-nucleotidase: nagD; 5'/3'-nucleotidase: surE; 5'-nucleotidase / UDP-sugar diphosphatase: FEM44_16945.
4. Adenosine <=> Inosine. Adenosine + H2O <=> Inosine + Ammonia (R01560, EC 3.5.4.4). Catalysed by adenosine deaminase: FEM44_23040; purine-nucleoside/S-methyl-5'-thioadenosine phosphorylase / adenosine deaminase: pgeF (FEM44_02975).
5. Inosine <=> Hypoxanthine. Inosine + Orthophosphate <=> Hypoxanthine + alpha-D-Ribose 1-phosphate (R01863, EC 2.4.2.1). Catalysed by purine-nucleoside phosphorylase: xapA (FEM44_02095); purine-nucleoside phosphorylase: deoD (FEM44_14425); purine-nucleoside/S-methyl-5'-thioadenosine phosphorylase / adenosine deaminase: pgeF; purine/pyrimidine-nucleoside phosphorylase: ppnP (FEM44_16495).
6. Hypoxanthine <=> Xanthine. Hypoxanthine + NAD+ + H2O <=> Xanthine + NADH + H+ (R01768, EC 1.17.1.4). Catalysed by xanthine dehydrogenase molybdenum-binding subunit: xdhA (FEM44_04195); xanthine dehydrogenase FAD-binding subunit: xdhB (FEM44_04200); xanthine dehydrogenase iron-sulfur-binding subunit: xdhC (FEM44_04205).
7. Xanthine <=> Urate. Xanthine + NAD+ + H2O <=> Urate + NADH + H+ (R02103, EC 1.17.1.4). Catalysed by xanthine dehydrogenase molybdenum-binding subunit: xdhA; xanthine dehydrogenase FAD-binding subunit: xdhB; xanthine dehydrogenase iron-sulfur-binding subunit: xdhC.

## Ornithine biosynthesis, glutamate => ornithine (module M00028, complete in this genome)
1. L-Glutamate <=> N-Acetyl-L-glutamate. Acetyl-CoA + L-Glutamate <=> CoA + N-Acetyl-L-glutamate (R00259, EC 2.3.1.1). Catalysed by amino-acid N-acetyltransferase: FEM44_04010.
2. N-Acetyl-L-glutamate <=> N-Acetyl-L-glutamate 5-phosphate. ATP + N-Acetyl-L-glutamate <=> ADP + N-Acetyl-L-glutamate 5-phosphate (R02649, EC 2.7.2.8). Catalysed by acetylglutamate kinase: argB (FEM44_11510).
3. N-Acetyl-L-glutamate 5-phosphate <=> N-Acetyl-L-glutamate 5-semialdehyde. N-Acetyl-L-glutamate 5-semialdehyde + Orthophosphate + NADP+ <=> N-Acetyl-L-glutamate 5-phosphate + NADPH + H+ (R03443, EC 1.2.1.38). Catalysed by N-acetyl-gamma-glutamyl-phosphate reductase: argC (FEM44_11505).
4. N-Acetyl-L-glutamate 5-semialdehyde <=> N-Acetylornithine. N-Acetylornithine + 2-Oxoglutarate <=> N-Acetyl-L-glutamate 5-semialdehyde + L-Glutamate (R02283, EC 2.6.1.11). Catalysed by acetylornithine/N-succinyldiaminopimelate aminotransferase: FEM44_07770.
5. N-Acetylornithine <=> L-Ornithine. N-Acetylornithine + H2O <=> Acetate + L-Ornithine (R00669, EC 3.5.1.16). Catalysed by acetylornithine deacetylase: argE (FEM44_11490).

## Guanine ribonucleotide biosynthesis, IMP => GDP,GTP (module M00050, complete in this genome)
1. IMP <=> Xanthosine 5'-phosphate. IMP + NAD+ + H2O <=> Xanthosine 5'-phosphate + NADH + H+ (R01130, EC 1.1.1.205). Catalysed by IMP dehydrogenase: guaB (FEM44_02515).
2. Xanthosine 5'-phosphate <=> GMP. ATP + Xanthosine 5'-phosphate + Ammonia <=> AMP + Diphosphate + GMP (R01230, EC 6.3.5.2). Catalysed by GMP synthase (glutamine-hydrolysing): guaA (FEM44_02510). Alternatively: ATP + Xanthosine 5'-phosphate + L-Glutamine + H2O <=> AMP + Diphosphate + GMP + L-Glutamate (R01231, EC 6.3.5.2). Catalysed by GMP synthase (glutamine-hydrolysing): guaA.
3. GMP <=> GDP. ATP + GMP <=> ADP + GDP (R00332, EC 2.7.4.8). Catalysed by guanylate kinase: FEM44_10815.
4. GDP <=> GTP. ATP + GDP <=> ADP + GTP (R00330, EC 2.7.4.6). Catalysed by nucleoside-diphosphate kinase: FEM44_02580.

## Pyrimidine ribonucleotide biosynthesis, UMP => UDP/UTP,CDP/CTP (module M00052, complete in this genome)
1. UMP <=> UDP. ATP + UMP <=> ADP + UDP (R00158, EC 2.7.4.22). Catalysed by uridylate kinase: pyrH (FEM44_15335).
2. UDP <=> UTP. ATP + UDP <=> ADP + UTP (R00156, EC 2.7.4.6). Catalysed by nucleoside-diphosphate kinase: FEM44_02580.
3. UTP <=> CTP. ATP + UTP + Ammonia <=> ADP + Orthophosphate + CTP (R00571, EC 6.3.4.2). Catalysed by CTP synthase: pyrG (FEM44_03805). Alternatively: ATP + UTP + L-Glutamine + H2O <=> ADP + Orthophosphate + CTP + L-Glutamate (R00573, EC 6.3.4.2). Catalysed by CTP synthase: pyrG.
4. CTP <=> CDP. ATP + CDP <=> ADP + CTP (R00570, EC 2.7.4.6). Catalysed by nucleoside-diphosphate kinase: FEM44_02580.

## GABA biosynthesis, prokaryotes, putrescine => GABA (module M00136, complete in this genome)
1. Putrescine <=> gamma-L-Glutamylputrescine. ATP + L-Glutamate + Putrescine <=> ADP + Orthophosphate + gamma-L-Glutamylputrescine (R07414, EC 6.3.1.11). Catalysed by gamma-glutamylputrescine synthase: FEM44_21585.
2. gamma-L-Glutamylputrescine <=> gamma-Glutamyl-gamma-aminobutyraldehyde. gamma-L-Glutamylputrescine + H2O + Oxygen <=> gamma-Glutamyl-gamma-aminobutyraldehyde + Ammonia + Hydrogen peroxide (R07415, EC 1.4.3.-). Catalysed by gamma-glutamylputrescine oxidase: FEM44_21605.
3. gamma-Glutamyl-gamma-aminobutyraldehyde <=> 4-(L-gamma-Glutamylamino)butanoate. gamma-Glutamyl-gamma-aminobutyraldehyde + NAD+ + H2O <=> 4-(L-gamma-Glutamylamino)butanoate + NADH + H+ (R07417, EC 1.2.1.99). Catalysed by 4-(gamma-glutamylamino)butanal dehydrogenase: puuC (FEM44_21600). Alternatively: gamma-Glutamyl-gamma-aminobutyraldehyde + NADP+ + H2O <=> 4-(L-gamma-Glutamylamino)butanoate + NADPH + H+ (R07418, EC 1.2.1.99). Catalysed by 4-(gamma-glutamylamino)butanal dehydrogenase: puuC.
4. 4-(L-gamma-Glutamylamino)butanoate <=> 4-Aminobutanoate. 4-(L-gamma-Glutamylamino)butanoate + H2O <=> 4-Aminobutanoate + L-Glutamate (R07419, EC 3.5.1.94). Catalysed by gamma-glutamyl-gamma-aminobutyrate hydrolase: puuD (FEM44_21590).

## Glucuronate degradation, glucuronate => pyruvate + glyceraldehyde-3P (module M00061, complete in this genome)
1. D-Glucuronate <=> D-Fructuronate (R01482, EC 5.3.1.12). Catalysed by glucuronate isomerase: uxaC (FEM44_06515).
2. D-Fructuronate <=> D-Mannonate. D-Mannonate + NAD+ <=> D-Fructuronate + NADH + H+ (R02454, EC 1.1.1.57). Catalysed by fructuronate reductase: FEM44_14120, FEM44_22820.
3. D-Mannonate <=> 2-Dehydro-3-deoxy-D-gluconate. D-Mannonate <=> 2-Dehydro-3-deoxy-D-gluconate + H2O (R05606, EC 4.2.1.8). Catalysed by mannonate dehydratase: uxuA (FEM44_14115); mannonate dehydratase: FEM44_11520, rspA (FEM44_22835).
4. 2-Dehydro-3-deoxy-D-gluconate <=> 2-Dehydro-3-deoxy-6-phospho-D-gluconate. ATP + 2-Dehydro-3-deoxy-D-gluconate <=> ADP + 2-Dehydro-3-deoxy-6-phospho-D-gluconate (R01541, EC 2.7.1.45). Catalysed by 2-dehydro-3-deoxygluconokinase: FEM44_08750.
5. 2-Dehydro-3-deoxy-6-phospho-D-gluconate <=> Pyruvate + D-Glyceraldehyde 3-phosphate. 2-Dehydro-3-deoxy-6-phospho-D-gluconate <=> D-Glyceraldehyde 3-phosphate + Pyruvate (R05605, EC 4.1.2.14). Catalysed by 2-dehydro-3-deoxyphosphogluconate aldolase / (4S)-4-hydroxy-2-oxoglutarate aldolase: FEM44_24155.

## ADP-LDmanHep biosynthesis, sedoheptulose-7P => ADP-LDmanHep (module M00064, complete in this genome)
1. Sedoheptulose 7-phosphate <=> D-glycero-beta-D-manno-Heptose 7-phosphate (R05645, EC 5.3.1.28). Catalysed by D-sedoheptulose 7-phosphate isomerase: lpcA (FEM44_15740).
2. D-glycero-beta-D-manno-Heptose 7-phosphate <=> D-glycero-beta-D-manno-Heptose 1,7-bisphosphate. ATP + D-glycero-beta-D-manno-Heptose 7-phosphate <=> ADP + D-glycero-beta-D-manno-Heptose 1,7-bisphosphate (R05646, EC 2.7.1.167). Catalysed by D-beta-D-heptose 7-phosphate kinase / D-beta-D-heptose 1-phosphate adenosyltransferase: hldE (FEM44_06335).
3. D-glycero-beta-D-manno-Heptose 1,7-bisphosphate <=> D-glycero-beta-D-manno-Heptose 1-phosphate. D-glycero-beta-D-manno-Heptose 1,7-bisphosphate + H2O <=> D-glycero-beta-D-manno-Heptose 1-phosphate + Orthophosphate (R05647, EC 3.1.3.82). Catalysed by D-glycero-D-manno-heptose 1,7-bisphosphate phosphatase: gmhB (FEM44_15485).
4. D-glycero-beta-D-manno-Heptose 1-phosphate <=> ADP-D-glycero-beta-D-manno-heptose. ATP + D-glycero-beta-D-manno-Heptose 1-phosphate <=> Diphosphate + ADP-D-glycero-beta-D-manno-heptose (R05644, EC 2.7.7.70). Catalysed by D-beta-D-heptose 7-phosphate kinase / D-beta-D-heptose 1-phosphate adenosyltransferase: hldE.
5. ADP-D-glycero-beta-D-manno-heptose <=> ADP-L-glycero-beta-D-manno-heptose (R05176, EC 5.1.3.20). Catalysed by ADP-L-glycero-D-manno-heptose 6-epimerase: rfaD (FEM44_10960).

## NAD biosynthesis, aspartate => quinolinate => NAD (module M00115, complete in this genome)
1. L-Aspartate <=> Iminoaspartate. L-Aspartate + Oxygen <=> Iminoaspartate + Hydrogen peroxide (R00481, EC 1.4.3.16). Catalysed by L-aspartate oxidase: nadB (FEM44_02870).
2. Iminoaspartate <=> Quinolinate. Quinolinate + 2 H2O + Orthophosphate <=> Iminoaspartate + Glycerone phosphate (R04292, EC 2.5.1.72). Catalysed by quinolinate synthase: nadA (FEM44_18230).
3. Quinolinate <=> Nicotinate D-ribonucleotide. Nicotinate D-ribonucleotide + Diphosphate + CO2 <=> Quinolinate + 5-Phospho-alpha-D-ribose 1-diphosphate (R03348, EC 2.4.2.19). Catalysed by nicotinate-nucleotide pyrophosphorylase (carboxylating): nadC (FEM44_15020).
4. Nicotinate D-ribonucleotide <=> Deamino-NAD+. ATP + Nicotinate D-ribonucleotide <=> Diphosphate + Deamino-NAD+ (R03005, EC 2.7.7.1, 2.7.7.18). Catalysed by nicotinate-nucleotide adenylyltransferase: nadD (FEM44_17615); HTH-type transcriptional regulator, transcriptional repressor of NAD biosynthesis genes: nadR (FEM44_14455).
5. Deamino-NAD+ <=> NAD+. ATP + Deamino-NAD+ + Ammonia <=> AMP + Diphosphate + NAD+ (R00189, EC 6.3.1.5). Catalysed by NAD+ synthase: nadE (FEM44_23630).

## Pantothenate biosynthesis, valine/L-aspartate => pantothenate (module M00119, complete in this genome)
1. L-Valine <=> 3-Methyl-2-oxobutanoic acid. Reaction R01214 (ilvE), as in step 5 of module M00019.
2. 3-Methyl-2-oxobutanoic acid <=> 2-Dehydropantoate. 5,10-Methylenetetrahydrofolate + 3-Methyl-2-oxobutanoic acid + H2O <=> Tetrahydrofolate + 2-Dehydropantoate (R01226, EC 2.1.2.11). Catalysed by 3-methyl-2-oxobutanoate hydroxymethyltransferase: panB (FEM44_15150).
3. 2-Dehydropantoate <=> (R)-Pantoate. (R)-Pantoate + NADP+ <=> 2-Dehydropantoate + NADPH + H+ (R02472, EC 1.1.1.169). Catalysed by 2-dehydropantoate 2-reductase: panE (FEM44_16665).
4. New starting compound: L-Aspartate <=> beta-Alanine. L-Aspartate <=> beta-Alanine + CO2 (R00489, EC 4.1.1.11, 4.1.1.15). Catalysed by aspartate 1-decarboxylase: panD (FEM44_15135); glutamate decarboxylase: FEM44_08710, FEM44_22535.
5. (R)-Pantoate + beta-Alanine <=> Pantothenate. ATP + (R)-Pantoate + beta-Alanine <=> AMP + Diphosphate + Pantothenate (R02473, EC 6.3.2.1). Catalysed by pantoate--beta-alanine ligase: panC (FEM44_15145).

## Pentose phosphate pathway, non-oxidative phase, fructose-6P => ribose-5P (module M00007, complete in this genome)
1. D-Fructose 6-phosphate + D-Glyceraldehyde 3-phosphate <=> D-Erythrose 4-phosphate + D-Xylulose 5-phosphate (R01067, EC 2.2.1.1). Catalysed by transketolase: tkt (FEM44_02335), tkt (FEM44_04580).
2. D-Erythrose 4-phosphate + D-Fructose 6-phosphate <=> Sedoheptulose 7-phosphate + D-Glyceraldehyde 3-phosphate. Sedoheptulose 7-phosphate + D-Glyceraldehyde 3-phosphate <=> D-Erythrose 4-phosphate + D-Fructose 6-phosphate (R08575, EC 2.2.1.2). Catalysed by transaldolase: tal (FEM44_02330), tal (FEM44_14560).
3. Sedoheptulose 7-phosphate + D-Glyceraldehyde 3-phosphate <=> D-Ribose 5-phosphate + D-Xylulose 5-phosphate (R01641, EC 2.2.1.1). Catalysed by transketolase: tkt.
4. D-Xylulose 5-phosphate <=> D-Ribulose 5-phosphate. D-Ribulose 5-phosphate <=> D-Xylulose 5-phosphate (R01529, EC 5.1.3.1). Catalysed by ribulose-phosphate 3-epimerase: FEM44_07880.
5. D-Ribulose 5-phosphate <=> D-Ribose 5-phosphate. D-Ribose 5-phosphate <=> D-Ribulose 5-phosphate (R01056, EC 5.3.1.6). Catalysed by ribose 5-phosphate isomerase A: rpiA (FEM44_04445).

## Coenzyme A biosynthesis, pantothenate => CoA (module M00120, complete in this genome)
1. Pantothenate <=> D-4'-Phosphopantothenate. ATP + Pantothenate <=> ADP + D-4'-Phosphopantothenate (R03018, EC 2.7.1.33). Catalysed by type I pantothenate kinase: coaA (FEM44_11610).
2. D-4'-Phosphopantothenate <=> (R)-4'-Phosphopantothenoyl-L-cysteine. CTP + D-4'-Phosphopantothenate + L-Cysteine <=> CMP + Diphosphate + (R)-4'-Phosphopantothenoyl-L-cysteine (R04231, EC 6.3.2.5). Catalysed by phosphopantothenoylcysteine decarboxylase / phosphopantothenate---cysteine ligase: coaBC (FEM44_10860).
3. (R)-4'-Phosphopantothenoyl-L-cysteine <=> Pantetheine 4'-phosphate. (R)-4'-Phosphopantothenoyl-L-cysteine <=> Pantetheine 4'-phosphate + CO2 (R03269, EC 4.1.1.36). Catalysed by phosphopantothenoylcysteine decarboxylase / phosphopantothenate---cysteine ligase: coaBC.
4. Pantetheine 4'-phosphate <=> Dephospho-CoA. ATP + Pantetheine 4'-phosphate <=> Diphosphate + Dephospho-CoA (R03035, EC 2.7.7.3). Catalysed by pantetheine-phosphate adenylyltransferase: coaD (FEM44_10885).
5. Dephospho-CoA <=> CoA. ATP + Dephospho-CoA <=> ADP + CoA (R00130, EC 2.7.1.24). Catalysed by dephospho-CoA kinase: coaE (FEM44_14995).

## Biotin biosynthesis, pimeloyl-ACP/CoA => biotin (module M00123, complete in this genome)
1. Pimeloyl-[acyl-carrier protein] <=> 8-Amino-7-oxononanoate. Pimeloyl-[acyl-carrier protein] + L-Alanine <=> 8-Amino-7-oxononanoate + Acyl-carrier protein + CO2 (R10124, EC 2.3.1.47). Catalysed by 8-amino-7-oxononanoate synthase: FEM44_05950, bioF (FEM44_18385).
2. New starting compound: Pimeloyl-CoA <=> 8-Amino-7-oxononanoate. Pimeloyl-CoA + L-Alanine <=> 8-Amino-7-oxononanoate + CoA + CO2 (R03210, EC 2.3.1.47). Catalysed by 8-amino-7-oxononanoate synthase: FEM44_05950, bioF.
3. 8-Amino-7-oxononanoate <=> 7,8-Diaminononanoate. S-Adenosyl-L-methionine + 8-Amino-7-oxononanoate <=> S-Adenosyl-4-methylthio-2-oxobutanoate + 7,8-Diaminononanoate (R03231, EC 2.6.1.62). Catalysed by adenosylmethionine---8-amino-7-oxononanoate aminotransferase: bioA (FEM44_18375).
4. 7,8-Diaminononanoate <=> Dethiobiotin. ATP + 7,8-Diaminononanoate + CO2 <=> ADP + Orthophosphate + Dethiobiotin (R03182, EC 6.3.3.3). Catalysed by dethiobiotin synthetase: bioD (FEM44_18395), bioD (FEM44_22880).
5. Dethiobiotin <=> Biotin. Dethiobiotin + Sulfur donor + 2 S-Adenosyl-L-methionine + 2 e- + 2 H+ <=> Biotin + 2 L-Methionine + 2 5'-Deoxyadenosine (R01078, EC 2.8.1.6). Catalysed by biotin synthase: bioB (FEM44_18380).

## Galactonate degradation, De Ley-Doudoroff pathway, galactonate => glycerate-3P (module M00552, complete in this genome)
1. D-Galactonate <=> 2-Dehydro-3-deoxy-D-galactonate. D-Galactonate <=> 2-Dehydro-3-deoxy-D-galactonate + H2O (R03033, EC 4.2.1.6). Catalysed by galactonate dehydratase: dgoD (FEM44_10205).
2. 2-Dehydro-3-deoxy-D-galactonate <=> 2-Dehydro-3-deoxy-6-phospho-D-galactonate. ATP + 2-Dehydro-3-deoxy-D-galactonate <=> ADP + 2-Dehydro-3-deoxy-6-phospho-D-galactonate (R03387, EC 2.7.1.58). Catalysed by 2-dehydro-3-deoxygalactonokinase: FEM44_09455.
3. 2-Dehydro-3-deoxy-6-phospho-D-galactonate <=> D-Glyceraldehyde 3-phosphate. 2-Dehydro-3-deoxy-6-phospho-D-galactonate <=> Pyruvate + D-Glyceraldehyde 3-phosphate (R01064, EC 4.1.2.21). Catalysed by 2-dehydro-3-deoxyphosphogalactonate aldolase: FEM44_09460.
4. D-Glyceraldehyde 3-phosphate <=> 3-Phospho-D-glyceroyl phosphate. Reaction R01061 (gap, gapA), as in step 6 of module M00001.
5. 3-Phospho-D-glyceroyl phosphate <=> 3-Phospho-D-glycerate. Reaction R01512 (FEM44_04505), as in step 7 of module M00001.

## Dissimilatory nitrate reduction, nitrate => ammonia (module M00530, complete in this genome)
1. Nitrate <=> Nitrite. Nitrite + Acceptor + H2O <=> Nitrate + Reduced acceptor (R00798, EC 1.7.99.-). Catalysed by nitrate reductase / nitrite oxidoreductase, alpha subunit: FEM44_21135, FEM44_22450; nitrate reductase / nitrite oxidoreductase, beta subunit: narH (FEM44_21140), narH (FEM44_22445); nitrate reductase gamma subunit: narI (FEM44_21150), narI (FEM44_22435); nitrate reductase (cytochrome): napA (FEM44_01260); nitrate reductase (cytochrome), electron transfer subunit: napB (FEM44_01245). Alternatively: Nitrate + Hydroquinone <=> Nitrite + Quinone + H2O (R09497, EC 1.7.5.1). Catalysed by nitrate reductase / nitrite oxidoreductase, alpha subunit: FEM44_21135, FEM44_22450; nitrate reductase / nitrite oxidoreductase, beta subunit: narH; nitrate reductase gamma subunit: narI. Alternatively: 2 Ferrocytochrome + Nitrate <=> 2 Ferricytochrome + Nitrite + H2O (R03071, EC 1.9.6.1). Catalysed by nitrate reductase (cytochrome): napA.
2. Nitrite <=> Ammonia. Ammonia + 3 NAD+ + 2 H2O <=> Nitrite + 3 NADH + 3 H+ (R00787, EC 1.7.1.15). Catalysed by nitrite reductase (NADH) large subunit: FEM44_07805; nitrite reductase (NADH) small subunit: nirD (FEM44_07810). Alternatively: Ammonia + 2 H2O + 6 Ferricytochrome c <=> Nitrite + 6 Ferrocytochrome c + 6 H+ (R05712, EC 1.7.2.2). Catalysed by nitrite reductase (cytochrome c-552): nrfA (FEM44_12225).

## Galacturonate degradation, bacteria, galacturonate => pyruvate + glyceraldehyde-3P (module M00631, complete in this genome)
1. D-Galacturonate <=> D-Tagaturonate (R01983, EC 5.3.1.12). Catalysed by glucuronate isomerase: uxaC.
2. D-Tagaturonate <=> D-Altronate. D-Altronate + NAD+ <=> D-Tagaturonate + NADH + H+ (R02555, EC 1.1.1.58). Catalysed by tagaturonate reductase: FEM44_22710.
3. D-Altronate <=> 2-Dehydro-3-deoxy-D-gluconate. D-Altronate <=> 2-Dehydro-3-deoxy-D-gluconate + H2O (R01540, EC 4.2.1.7). Catalysed by altronate hydrolase: FEM44_06510.
4. 2-Dehydro-3-deoxy-D-gluconate <=> 2-Dehydro-3-deoxy-6-phospho-D-gluconate. Reaction R01541 (FEM44_08750), as in step 4 of module M00061.
5. 2-Dehydro-3-deoxy-6-phospho-D-gluconate <=> Pyruvate + D-Glyceraldehyde 3-phosphate. Reaction R05605 (FEM44_24155), as in step 5 of module M00061.

## Arginine succinyltransferase pathway, arginine => glutamate (module M00879, complete in this genome)
1. L-Arginine <=> N2-Succinyl-L-arginine. Succinyl-CoA + L-Arginine <=> CoA + N2-Succinyl-L-arginine (R00832, EC 2.3.1.109). Catalysed by arginine N-succinyltransferase: astA (FEM44_23665).
2. N2-Succinyl-L-arginine <=> N2-Succinyl-L-ornithine. N2-Succinyl-L-arginine + 2 H2O <=> N2-Succinyl-L-ornithine + CO2 + 2 Ammonia (R04189, EC 3.5.3.23). Catalysed by succinylarginine dihydrolase: astB (FEM44_23655).
3. N2-Succinyl-L-ornithine <=> N-Succinyl-L-glutamate 5-semialdehyde. N2-Succinyl-L-ornithine + 2-Oxoglutarate <=> N-Succinyl-L-glutamate 5-semialdehyde + L-Glutamate (R04217, EC 2.6.1.81). Catalysed by succinylornithine aminotransferase: astC (FEM44_23670).
4. N-Succinyl-L-glutamate 5-semialdehyde <=> N-Succinyl-L-glutamate. N-Succinyl-L-glutamate 5-semialdehyde + NAD+ + H2O <=> N-Succinyl-L-glutamate + NADH + H+ (R05049, EC 1.2.1.71). Catalysed by succinylglutamic semialdehyde dehydrogenase: astD (FEM44_23660).
5. N-Succinyl-L-glutamate <=> L-Glutamate. N-Succinyl-L-glutamate + H2O <=> L-Glutamate + Succinate (R00411, EC 3.5.1.96). Catalysed by succinylglutamate desuccinylase: astE (FEM44_23650).

## Molybdenum cofactor biosynthesis, GTP => molybdenum cofactor (module M00880, complete in this genome)
1. GTP <=> (8S)-3',8-Cyclo-7,8-dihydroguanosine 5'-triphosphate. GTP + S-Adenosyl-L-methionine + Reduced acceptor <=> (8S)-3',8-Cyclo-7,8-dihydroguanosine 5'-triphosphate + 5'-Deoxyadenosine + L-Methionine + Acceptor (R09394, EC 4.1.99.22). Catalysed by GTP 3',8-cyclase: moaA (FEM44_18410).
2. (8S)-3',8-Cyclo-7,8-dihydroguanosine 5'-triphosphate <=> Precursor Z. (8S)-3',8-Cyclo-7,8-dihydroguanosine 5'-triphosphate + H2O <=> Precursor Z + Diphosphate (R11372, EC 4.6.1.17). Catalysed by cyclic pyranopterin monophosphate synthase: moaC (FEM44_18420).
3. Precursor Z <=> Molybdopterin. Precursor Z + 2 Thiocarboxy-[sulfur-carrier protein] <=> Molybdopterin + 2 Sulfur-carrier protein (R09395, EC 2.8.1.12). Catalysed by molybdopterin synthase catalytic subunit: moaE (FEM44_18430).
4. Molybdopterin <=> Adenylated molybdopterin. ATP + Molybdopterin <=> Diphosphate + Adenylated molybdopterin (R09726, EC 2.7.7.75). Catalysed by molybdopterin adenylyltransferase: moaB (FEM44_18415); molybdopterin adenylyltransferase: FEM44_14565.
5. Adenylated molybdopterin <=> Molybdoenzyme molybdenum cofactor. Adenylated molybdopterin + Molybdate <=> Molybdoenzyme molybdenum cofactor + AMP + H2O (R09735, EC 2.10.1.1). Catalysed by molybdopterin molybdotransferase: moeA (FEM44_18650).

## Pyrimidine degradation, uracil => 3-hydroxypropanoate (module M00939, complete in this genome)
1. Uracil <=> (Z)-3-Ureidoacrylate peracid. Uracil + Reduced FMN + Oxygen <=> (Z)-3-Ureidoacrylate peracid + FMN (R09936, EC 1.14.99.46). Catalysed by pyrimidine oxygenase: rutA (FEM44_19940); flavin reductase: rutF (FEM44_19915).
2. (Z)-3-Ureidoacrylate peracid <=> (Z)-3-Peroxyaminoacrylate. (Z)-3-Ureidoacrylate peracid + H2O <=> (Z)-3-Peroxyaminoacrylate + Carbamate (R09947, EC 3.5.1.110). Catalysed by ureidoacrylate peracid hydrolase: rutB (FEM44_19935).
3. (Z)-3-Peroxyaminoacrylate <=> Aminoacrylate (R09982). Catalysed by aminoacrylate peracid reductase: rutC (FEM44_19930).
4. Aminoacrylate <=> 3-Oxopropanoate. Aminoacrylate + H2O <=> 3-Oxopropanoate + Ammonia (R09983, EC 3.5.1.-). Catalysed by aminoacrylate hydrolase: rutD (FEM44_19925).
5. 3-Oxopropanoate <=> 3-Hydroxypropanoate. 3-Hydroxypropanoate + NADP+ <=> 3-Oxopropanoate + NADPH + H+ (R09289, EC 1.1.1.-). Catalysed by 3-hydroxy acid dehydrogenase / malonic semialdehyde reductase: ydfG (FEM44_22805).

## GABA (gamma-Aminobutyrate) shunt (module M00027, complete in this genome)
1. L-Glutamate <=> 4-Aminobutanoate. L-Glutamate <=> 4-Aminobutanoate + CO2 (R00261, EC 4.1.1.15). Catalysed by glutamate decarboxylase: FEM44_08710, FEM44_22535.
2. 4-Aminobutanoate <=> Succinate semialdehyde. 4-Aminobutanoate + 2-Oxoglutarate <=> Succinate semialdehyde + L-Glutamate (R01648, EC 2.6.1.19). Catalysed by 4-aminobutyrate aminotransferase: FEM44_21610; 4-aminobutyrate aminotransferase / (S)-3-amino-2-methylpropionate transaminase / 5-aminovalerate transaminase: gabT.
3. Succinate semialdehyde <=> Succinate. Succinate semialdehyde + NAD+ + H2O <=> Succinate + NADH + H+ (R00713, EC 1.2.1.16, 1.2.1.24). Catalysed by succinate-semialdehyde dehydrogenase / glutarate-semialdehyde dehydrogenase: gabD; succinate-semialdehyde dehydrogenase: FEM44_22730. Alternatively: Succinate semialdehyde + NADP+ + H2O <=> Succinate + NADPH + H+ (R00714, EC 1.2.1.16, 1.2.1.79). Catalysed by succinate-semialdehyde dehydrogenase / glutarate-semialdehyde dehydrogenase: gabD; succinate-semialdehyde dehydrogenase: FEM44_22730.

## Adenine ribonucleotide biosynthesis, IMP => ADP,ATP (module M00049, complete in this genome)
1. IMP <=> N6-(1,2-Dicarboxyethyl)-AMP. GTP + IMP + L-Aspartate <=> GDP + Orthophosphate + N6-(1,2-Dicarboxyethyl)-AMP (R01135, EC 6.3.4.4). Catalysed by adenylosuccinate synthase: purA (FEM44_13550).
2. N6-(1,2-Dicarboxyethyl)-AMP <=> AMP. N6-(1,2-Dicarboxyethyl)-AMP <=> Fumarate + AMP (R01083, EC 4.3.2.2). Catalysed by adenylosuccinate lyase: purB.
3. AMP <=> ADP. ATP + AMP <=> 2 ADP (R00127, EC 2.7.4.3). Catalysed by adenylate kinase: FEM44_16910.
4. ADP <=> ATP. ATP + NDP <=> ADP + Nucleoside triphosphate (R00331, EC 2.7.4.6). Catalysed by nucleoside-diphosphate kinase: FEM44_02580.

## Polyamine biosynthesis, arginine => agmatine => putrescine => spermidine (module M00133, complete in this genome)
1. L-Arginine <=> Agmatine. L-Arginine <=> Agmatine + CO2 (R00566, EC 4.1.1.19). Catalysed by arginine decarboxylase: adiA (FEM44_12415); arginine decarboxylase: speA (FEM44_04600).
2. Agmatine <=> Putrescine. Agmatine + H2O <=> Putrescine + Urea (R01157, EC 3.5.3.11). Catalysed by agmatinase: speB (FEM44_04590).
3. New starting compound: S-Adenosyl-L-methionine <=> S-Adenosylmethioninamine. S-Adenosyl-L-methionine + H+ <=> S-Adenosylmethioninamine + CO2 (R00178, EC 4.1.1.50). Catalysed by S-adenosylmethionine decarboxylase: speD (FEM44_15080).
4. S-Adenosylmethioninamine + Putrescine <=> Spermidine. S-Adenosylmethioninamine + Putrescine <=> 5'-Methylthioadenosine + Spermidine (R01920, EC 2.5.1.16). Catalysed by spermidine synthase: speE (FEM44_15085).

## CMP-KDO biosynthesis, ribulose-5P => CMP-KDO (module M00063, complete in this genome)
1. D-Ribulose 5-phosphate <=> D-Arabinose 5-phosphate. D-Arabinose 5-phosphate <=> D-Ribulose 5-phosphate (R01530, EC 5.3.1.13). Catalysed by arabinose-5-phosphate isomerase: FEM44_03985, FEM44_05765, kdsD (FEM44_07010).
2. D-Arabinose 5-phosphate <=> 3-Deoxy-D-manno-octulosonate 8-phosphate. 3-Deoxy-D-manno-octulosonate 8-phosphate + Orthophosphate <=> Phosphoenolpyruvate + D-Arabinose 5-phosphate + H2O (R03254, EC 2.5.1.55). Catalysed by 2-dehydro-3-deoxyphosphooctonate aldolase (KDO 8-P synthase): kdsA (FEM44_21070).
3. 3-Deoxy-D-manno-octulosonate 8-phosphate <=> 3-Deoxy-D-manno-octulosonate. 3-Deoxy-D-manno-octulosonate 8-phosphate + H2O <=> 3-Deoxy-D-manno-octulosonate + Orthophosphate (R03350, EC 3.1.3.45). Catalysed by 3-deoxy-D-manno-octulosonate 8-phosphate phosphatase (KDO 8-P phosphatase): kdsC (FEM44_07015).
4. 3-Deoxy-D-manno-octulosonate <=> CMP-3-deoxy-D-manno-octulosonate. CTP + 3-Deoxy-D-manno-octulosonate <=> Diphosphate + CMP-3-deoxy-D-manno-octulosonate (R03351, EC 2.7.7.38). Catalysed by 3-deoxy-manno-octulosonate cytidylyltransferase (CMP-KDO synthetase): kdsB (FEM44_05780), kdsB (FEM44_19165).

## Histidine degradation, histidine => N-formiminoglutamate => glutamate (module M00045, complete in this genome)
1. L-Histidine <=> Urocanate. L-Histidine <=> Urocanate + Ammonia (R01168, EC 4.3.1.3). Catalysed by histidine ammonia-lyase: FEM44_18080.
2. Urocanate <=> 4-Imidazolone-5-propanoate. 4-Imidazolone-5-propanoate <=> Urocanate + H2O (R02914, EC 4.2.1.49). Catalysed by urocanate hydratase: FEM44_18055.
3. 4-Imidazolone-5-propanoate <=> N-Formimino-L-glutamate. 4-Imidazolone-5-propanoate + H2O <=> N-Formimino-L-glutamate (R02288, EC 3.5.2.7). Catalysed by imidazolonepropionase: FEM44_18070.
4. N-Formimino-L-glutamate <=> N-Formyl-L-glutamate. Reaction R02286. No gene is listed for this step.
5. N-Formyl-L-glutamate <=> L-Glutamate. Reaction R00525. No gene is listed for this step.
  Alternative to steps 4-5: N-Formimino-L-glutamate <=> L-Glutamate. N-Formimino-L-glutamate + H2O <=> L-Glutamate + Formamide (R02285, EC 3.5.3.8). Catalysed by formiminoglutamase: hutG (FEM44_18075).

## Entner-Doudoroff pathway, glucose-6P => glyceraldehyde-3P + pyruvate (module M00008, complete in this genome)
1. beta-D-Glucose 6-phosphate <=> D-Glucono-1,5-lactone 6-phosphate. beta-D-Glucose 6-phosphate + NADP+ <=> D-Glucono-1,5-lactone 6-phosphate + NADPH + H+ (R02736, EC 1.1.1.363, 1.1.1.49). Catalysed by glucose-6-phosphate 1-dehydrogenase: zwf (FEM44_24165).
